# 2-Oxocarboxylic acid metabolism - Corynebacterium deserti
KEGG pathway cdx01210
Organism: Corynebacterium deserti (Prokaryotes > Bacteria > Actinomycetota > Corynebacterium)
Derived from the reference map by orthology, which does not show that the pathway is active here.
Class: Pathway map

[Valine/isoleucine biosynthesis, pyruvate => valine / 2-oxobutanoate => isoleucine (module M00019, complete in this genome)]
Step 1: Pyruvate => (S)-2-Acetolactate. (S)-2-Acetolactate + CO2 <=> 2 Pyruvate (R00226, EC 2.2.1.6). Catalysed by acetolactate synthase I/II/III large subunit: ilvB (CDES_06165); acetolactate synthase I/III small subunit: ilvH (CDES_06170).
Step 2: (S)-2-Acetolactate <=> 3-Hydroxy-3-methyl-2-oxobutanoic acid (R05071, EC 1.1.1.86). Catalysed by ketol-acid reductoisomerase: ilvC (CDES_06175).
Step 3: 3-Hydroxy-3-methyl-2-oxobutanoic acid => (R)-2,3-Dihydroxy-3-methylbutanoate. (R)-2,3-Dihydroxy-3-methylbutanoate + NADP+ <=> 3-Hydroxy-3-methyl-2-oxobutanoic acid + NADPH + H+ (R04440, EC 1.1.1.86). Catalysed by ketol-acid reductoisomerase: ilvC.
- Alternative to steps 2-3: (S)-2-Acetolactate => (R)-2,3-Dihydroxy-3-methylbutanoate. (R)-2,3-Dihydroxy-3-methylbutanoate + NADP+ <=> (S)-2-Acetolactate + NADPH + H+ (R04439, EC 1.1.1.86). Catalysed by ketol-acid reductoisomerase: ilvC.
Step 4: (R)-2,3-Dihydroxy-3-methylbutanoate => 3-Methyl-2-oxobutanoic acid. (R)-2,3-Dihydroxy-3-methylbutanoate <=> 3-Methyl-2-oxobutanoic acid + H2O (R04441, EC 4.2.1.9). Catalysed by dihydroxy-acid dehydratase: ilvD (CDES_06150).
Step 5: 3-Methyl-2-oxobutanoic acid <=> L-Valine. L-Valine + 2-Oxoglutarate <=> 3-Methyl-2-oxobutanoic acid + L-Glutamate (R01214, EC 2.6.1.42). Catalysed by branched-chain amino acid aminotransferase: ilvE (CDES_09990).
Step 6: New starting compound: 2-Oxobutanoate => (S)-2-Aceto-2-hydroxybutanoate. Pyruvate + 2-Oxobutanoate <=> (S)-2-Aceto-2-hydroxybutanoate + CO2 (R08648, EC 2.2.1.6). Catalysed by acetolactate synthase I/II/III large subunit: ilvB; acetolactate synthase I/III small subunit: ilvH.
Step 7: (S)-2-Aceto-2-hydroxybutanoate <=> (R)-3-Hydroxy-3-methyl-2-oxopentanoate (R05069, EC 1.1.1.86). Catalysed by ketol-acid reductoisomerase: ilvC.
Step 8: (R)-3-Hydroxy-3-methyl-2-oxopentanoate => (R)-2,3-Dihydroxy-3-methylpentanoate. (R)-2,3-Dihydroxy-3-methylpentanoate + NADP+ <=> (R)-3-Hydroxy-3-methyl-2-oxopentanoate + NADPH + H+ (R05068, EC 1.1.1.86). Catalysed by ketol-acid reductoisomerase: ilvC.
Step 9: (R)-2,3-Dihydroxy-3-methylpentanoate => (S)-3-Methyl-2-oxopentanoic acid. (R)-2,3-Dihydroxy-3-methylpentanoate <=> (S)-3-Methyl-2-oxopentanoic acid + H2O (R05070, EC 4.2.1.9). Catalysed by dihydroxy-acid dehydratase: ilvD.
Step 10: (S)-3-Methyl-2-oxopentanoic acid <=> L-Isoleucine. L-Isoleucine + 2-Oxoglutarate <=> (S)-3-Methyl-2-oxopentanoic acid + L-Glutamate (R02199, EC 2.6.1.42). Catalysed by branched-chain amino acid aminotransferase: ilvE.

[Citrate cycle, first carbon oxidation, oxaloacetate => 2-oxoglutarate (module M00010, complete in this genome)]
Step 1: Oxaloacetate + Acetyl-CoA => Citrate. Citrate + CoA <=> Acetyl-CoA + H2O + Oxaloacetate (R00351, EC 2.3.3.1, 2.3.3.5). Catalysed by citrate synthase: gltA (CDES_04175); 2-methylcitrate synthase: prpC1 (CDES_03535).
Step 2: Citrate => Isocitrate. Citrate <=> cis-Aconitate + H2O (R01325, EC 4.2.1.3). Catalysed by aconitate hydratase: acn (CDES_07405). Then: Isocitrate <=> cis-Aconitate + H2O (R01900, EC 4.2.1.3). Catalysed by aconitate hydratase: acn. Alternatively: Citrate <=> Isocitrate (R01324, EC 4.2.1.3). Catalysed by aconitate hydratase: acn.
Step 3: Isocitrate => 2-Oxoglutarate. Isocitrate + NADP+ <=> Oxalosuccinate + NADPH + H+ (R01899, EC 1.1.1.42). Catalysed by isocitrate dehydrogenase: icd (CDES_03395). Then: Oxalosuccinate <=> 2-Oxoglutarate + CO2 (R00268, EC 1.1.1.42). Catalysed by isocitrate dehydrogenase: icd. Alternatively: Isocitrate + NADP+ <=> 2-Oxoglutarate + CO2 + NADPH + H+ (R00267, EC 1.1.1.42). Catalysed by isocitrate dehydrogenase: icd.

[Ornithine biosynthesis, glutamate => ornithine (module M00028, complete in this genome)]
Step 1: L-Glutamate => N-Acetyl-L-glutamate. Acetyl-CoA + L-Glutamate <=> CoA + N-Acetyl-L-glutamate (R00259, EC 2.3.1.1). Catalysed by glutamate N-acetyltransferase / amino-acid N-acetyltransferase: argJ (CDES_06770); N-acetylglutamate synthase: CDES_12335.
Step 2: N-Acetyl-L-glutamate => N-Acetyl-L-glutamate 5-phosphate. ATP + N-Acetyl-L-glutamate <=> ADP + N-Acetyl-L-glutamate 5-phosphate (R02649, EC 2.7.2.8). Catalysed by acetylglutamate kinase: argB (CDES_06775).
Step 3: N-Acetyl-L-glutamate 5-phosphate => N-Acetyl-L-glutamate 5-semialdehyde. N-Acetyl-L-glutamate 5-semialdehyde + Orthophosphate + NADP+ <=> N-Acetyl-L-glutamate 5-phosphate + NADPH + H+ (R03443, EC 1.2.1.38). Catalysed by N-acetyl-gamma-glutamyl-phosphate reductase: argC (CDES_06765).
Step 4: N-Acetyl-L-glutamate 5-semialdehyde => N-Acetylornithine. N-Acetylornithine + 2-Oxoglutarate <=> N-Acetyl-L-glutamate 5-semialdehyde + L-Glutamate (R02283, EC 2.6.1.11). Catalysed by acetylornithine/N-succinyldiaminopimelate aminotransferase: argD (CDES_06780).
Step 5: N-Acetylornithine => L-Ornithine. N-Acetylornithine + L-Glutamate <=> L-Ornithine + N-Acetyl-L-glutamate (R02282, EC 2.3.1.35). Catalysed by glutamate N-acetyltransferase / amino-acid N-acetyltransferase: argJ.

[Leucine biosynthesis, 2-oxoisovalerate => 2-oxoisocaproate (module M00432, complete in this genome)]
Step 1: 3-Methyl-2-oxobutanoic acid + Acetyl-CoA => alpha-Isopropylmalate. alpha-Isopropylmalate + CoA <=> Acetyl-CoA + 3-Methyl-2-oxobutanoic acid + H2O (R01213, EC 2.3.3.13). Catalysed by 2-isopropylmalate synthase: leuA (CDES_01355).
Step 2: alpha-Isopropylmalate => (2R,3S)-3-Isopropylmalate. alpha-Isopropylmalate <=> 2-Isopropylmaleate + H2O (R03968, EC 4.2.1.33). Catalysed by 3-isopropylmalate/(R)-2-methylmalate dehydratase large subunit: leuC (CDES_06365); 3-isopropylmalate/(R)-2-methylmalate dehydratase small subunit: leuD (CDES_06370). Then: (2R,3S)-3-Isopropylmalate <=> 2-Isopropylmaleate + H2O (R04001, EC 4.2.1.33). Catalysed by 3-isopropylmalate/(R)-2-methylmalate dehydratase large subunit: leuC; 3-isopropylmalate/(R)-2-methylmalate dehydratase small subunit: leuD.
Step 3: (2R,3S)-3-Isopropylmalate => 4-Methyl-2-oxopentanoate. (2R,3S)-3-Isopropylmalate + NAD+ <=> (2S)-2-Isopropyl-3-oxosuccinate + NADH + H+ (R04426, EC 1.1.1.85). Catalysed by 3-isopropylmalate dehydrogenase: leuB (CDES_06205). Then: 4-Methyl-2-oxopentanoate + CO2 <=> (2S)-2-Isopropyl-3-oxosuccinate (R01652). Non-enzymatic.

[Isoleucine biosynthesis, pyruvate => 2-oxobutanoate (module M00535, partly present)]
Step 1: Pyruvate => (R)-2-Methylmalate. Reaction R07399. No gene is listed for this step.
Step 2: (R)-2-Methylmalate => 2-Methylmaleate. (R)-2-Methylmalate <=> 2-Methylmaleate + H2O (R03896, EC 4.2.1.35). Catalysed by 3-isopropylmalate/(R)-2-methylmalate dehydratase large subunit: leuC; 3-isopropylmalate/(R)-2-methylmalate dehydratase small subunit: leuD.
Step 3: 2-Methylmaleate => D-erythro-3-Methylmalate. 2-Methylmaleate + H2O <=> D-erythro-3-Methylmalate (R03898, EC 4.2.1.35). Catalysed by 3-isopropylmalate/(R)-2-methylmalate dehydratase large subunit: leuC; 3-isopropylmalate/(R)-2-methylmalate dehydratase small subunit: leuD.
Step 4: D-erythro-3-Methylmalate => 2-Oxobutanoate. 2-Oxobutanoate + CO2 + NADH + H+ <=> D-erythro-3-Methylmalate + NAD+ (R00994, EC 1.1.1.85). Catalysed by 3-isopropylmalate dehydrogenase: leuB.

[Further reactions]
- L-Aspartate => 4-Phospho-L-aspartate. ATP + L-Aspartate <=> ADP + 4-Phospho-L-aspartate (R00480, EC 2.7.2.4). Catalysed by aspartate kinase: lysC (CDES_01365).
- 4-Phospho-L-aspartate => L-Aspartate 4-semialdehyde. L-Aspartate 4-semialdehyde + Orthophosphate + NADP+ <=> 4-Phospho-L-aspartate + NADPH + H+ (R02291, EC 1.2.1.11). Catalysed by aspartate-semialdehyde dehydrogenase: asd (CDES_01370).
- 2-Oxoglutarate <=> L-Glutamate. L-Alanine + 2-Oxoglutarate <=> Pyruvate + L-Glutamate (R00258, EC 2.6.1.2). Catalysed by alanine-synthesizing transaminase: aspC (CDES_12775).
- 2-Oxoglutarate => Succinyl-CoA. 2-Oxoglutarate + CoA + NAD+ <=> Succinyl-CoA + CO2 + NADH + H+ (R08549, EC 1.2.1.105). Catalysed by dihydrolipoyl dehydrogenase: lpd (CDES_02040); multifunctional 2-oxoglutarate metabolism enzyme: odhA (CDES_05460).
- 2-Oxoadipate => Glutaryl-CoA. 2-Oxoadipate + CoA + NAD+ <=> Glutaryl-CoA + CO2 + NADH + H+ (R01933, EC 1.2.1.-). Catalysed by dihydrolipoyl dehydrogenase: lpd.
- Pyruvate => Acetyl-CoA. Pyruvate + CoA + NAD+ <=> Acetyl-CoA + CO2 + NADH + H+ (R00209, EC 1.2.1.104). Catalysed by pyruvate dehydrogenase E1 component: aceE (CDES_10175); dihydrolipoyl dehydrogenase: lpd; pyruvate dehydrogenase E2 component (dihydrolipoyllysine-residue acetyltransferase): aceF (CDES_10005).
- 3-Methyl-2-oxobutanoic acid => 2-Methylpropanoyl-CoA. 3-Methyl-2-oxobutanoic acid + CoA + NAD+ <=> 2-Methylpropanoyl-CoA + CO2 + NADH + H+ (R01210, EC 1.2.1.25). Catalysed by dihydrolipoyl dehydrogenase: lpd.
- 2-Oxobutanoate <=> (S)-2-Aminobutanoate. (S)-2-Aminobutanoate + 2-Oxoglutarate <=> 2-Oxobutanoate + L-Glutamate (R10991, EC 2.6.1.42). Catalysed by branched-chain amino acid aminotransferase: ilvE.
- (S)-3-Methyl-2-oxopentanoic acid => (S)-2-Methylbutanoyl-CoA. (S)-3-Methyl-2-oxopentanoic acid + CoA + NAD+ <=> (S)-2-Methylbutanoyl-CoA + CO2 + NADH + H+ (R03171, EC 1.2.1.25). Catalysed by dihydrolipoyl dehydrogenase: lpd.
- alpha-Isopropylmalate => (2R,3S)-3-Isopropylmalate. (2R,3S)-3-Isopropylmalate <=> alpha-Isopropylmalate (R10170, EC 4.2.1.33). Catalysed by 3-isopropylmalate/(R)-2-methylmalate dehydratase large subunit: leuC; 3-isopropylmalate/(R)-2-methylmalate dehydratase small subunit: leuD.
- (2R,3S)-3-Isopropylmalate => 4-Methyl-2-oxopentanoate. (2R,3S)-3-Isopropylmalate + NAD+ <=> 4-Methyl-2-oxopentanoate + CO2 + NADH + H+ (R10052, EC 1.1.1.85). Catalysed by 3-isopropylmalate dehydrogenase: leuB.
- 4-Methyl-2-oxopentanoate <=> L-Leucine. L-Leucine + 2-Oxoglutarate <=> 4-Methyl-2-oxopentanoate + L-Glutamate (R01090, EC 2.6.1.42). Catalysed by branched-chain amino acid aminotransferase: ilvE.
- 4-Methyl-2-oxopentanoate => 3-Methylbutanoyl-CoA. 4-Methyl-2-oxopentanoate + CoA + NAD+ <=> 3-Methylbutanoyl-CoA + CO2 + NADH + H+ (R01651, EC 1.2.1.25). Catalysed by dihydrolipoyl dehydrogenase: lpd.
- 2-(2'-Methylthio)ethylmalic acid <=> 3-(2'-Methylthio)ethylmalic acid (R08620, EC 4.2.1.170). Catalysed by 3-isopropylmalate/(R)-2-methylmalate dehydratase large subunit: leuC.
- Links 2-Oxo-5-methylthiopentanoic acid and Homomethionine. 2-Oxo-5-methylthiopentanoic acid + L-Amino acid <=> Homomethionine + 2-Oxo acid (R08622, EC 2.6.1.-). Catalysed by branched-chain amino acid aminotransferase: ilvE.
- 2-(3'-Methylthio)propylmalic acid <=> 3-(3'-Methylthio)propylmalic acid (R08624, EC 4.2.1.170). Catalysed by 3-isopropylmalate/(R)-2-methylmalate dehydratase large subunit: leuC.
- Links 2-Oxo-6-methylthiohexanoic acid and Dihomomethionine. 2-Oxo-6-methylthiohexanoic acid + L-Amino acid <=> Dihomomethionine + 2-Oxo acid (R08626, EC 2.6.1.-). Catalysed by branched-chain amino acid aminotransferase: ilvE.
- 2-(4'-Methylthio)butylmalic acid <=> 3-(4'-Methylthio)butylmalic acid (R08628, EC 4.2.1.170). Catalysed by 3-isopropylmalate/(R)-2-methylmalate dehydratase large subunit: leuC.
- 2-(5'-Methylthio)pentylmalic acid <=> 3-(5'-Methylthio)pentylmalic acid (R08634, EC 4.2.1.170). Catalysed by 3-isopropylmalate/(R)-2-methylmalate dehydratase large subunit: leuC.
- 2-(6'-Methylthio)hexylmalic acid <=> 3-(6'-Methylthio)hexylmalic acid (R08641, EC 4.2.1.170). Catalysed by 3-isopropylmalate/(R)-2-methylmalate dehydratase large subunit: leuC.
- 2-(7'-Methylthio)heptylmalic acid <=> 3-(7'-Methylthio)heptylmalic acid (R08645, EC 4.2.1.170). Catalysed by 3-isopropylmalate/(R)-2-methylmalate dehydratase large subunit: leuC.

[Modules complete in this genome]
- Valine/isoleucine biosynthesis, pyruvate => valine / 2-oxobutanoate => isoleucine (M00019)
- Ornithine biosynthesis, glutamate => ornithine (M00028)
- Citrate cycle, first carbon oxidation, oxaloacetate => 2-oxoglutarate (M00010)
- Citrate cycle, second carbon oxidation, 2-oxoglutarate => oxaloacetate (M00011)
- Leucine biosynthesis, 2-oxoisovalerate => 2-oxoisocaproate (M00432)
- Pyruvate oxidation, pyruvate => acetyl-CoA (M00307)
